A KEGG organism pathway
Organism: Shewanella litorisediminis (Prokaryotes > Bacteria > other Gammaproteobacteria > Shewanella)
Genes are placed on KEGG's reference pathway by orthology. The organism may not use every step.

Reaction sequence 1
1. Sulfate => Adenylyl sulfate. ATP + Sulfate <=> Diphosphate + Adenylyl sulfate (R00529, EC 2.7.7.4). Catalysed by sulfate adenylyltransferase subunit 1: cysN (JQC75_14905); sulfate adenylyltransferase subunit 2: cysD (JQC75_14910).
2. Adenylyl sulfate => 3'-Phosphoadenylyl sulfate. ATP + Adenylyl sulfate <=> ADP + 3'-Phosphoadenylyl sulfate (R00509, EC 2.7.1.25). Catalysed by adenylylsulfate kinase: cysC (JQC75_14895).
3. 3'-Phosphoadenylyl sulfate => Sulfite. Thioredoxin + 3'-Phosphoadenylyl sulfate <=> Thioredoxin disulfide + Sulfite + Adenosine 3',5'-bisphosphate (R02021, EC 1.8.4.8). Catalysed by phosphoadenosine phosphosulfate reductase: JQC75_14665.
4. Sulfite => Hydrogen sulfide. Hydrogen sulfide + 3 NADP+ + 3 H2O <=> Sulfite + 3 NADPH + 3 H+ (R00858, EC 1.8.1.2). Catalysed by sulfite reductase (NADPH) flavoprotein alpha-component: JQC75_14675; sulfite reductase (NADPH) hemoprotein beta-component: cysI (JQC75_14670).

Further reactions
- Hydrogen sulfide => L-Cysteine. O-Acetyl-L-serine + Hydrogen sulfide <=> L-Cysteine + Acetate (R00897, EC 2.5.1.47). Catalysed by cysteine synthase: cysK (JQC75_07410), JQC75_09230.

This pathway is Sulfur cycle - Shewanella litorisediminis.
KEGG pathway slit01320
Class: Pathway map

Modules complete in this genome
- Cysteine biosynthesis, serine => cysteine (M00021)
- Assimilatory sulfate reduction, sulfate => H2S (M00176)
